Reactions with no subsystem in Komagataella phaffii GS115 (part 88 of 129)
Subsystem of modelPP_EST (edkerk/pcSecYeastSpecies), a genome-scale metabolic model of Komagataella phaffii GS115. It holds 18090 reactions and 849 genes.

reaction | equation | compartment | EC | gene rule | PMID
r_PAS_chr1-3_0195_peptide_translation | 1346 H2O + 673 ATP + 673 GTP + 5 L-Tyrosyl-tRNA(Tyr) + 19 L-Alanyl-tRNA(Ala) + 12 L-Arginyl-tRNA(Arg) + 29 L-Asparaginyl-tRNA(Asn) + L-Cysteinyl-tRNA(Cys) + 11 L-Glutaminyl-tRNA(Gln) + 10 Glycyl-tRNA(Gly) + 6 L-Histidyl-tRNA(His) + 30 L-Isoleucyl-tRNA(Ile) + 36 L-Leucyl-tRNA(Leu) + 23 L-Lysine-tRNA (Lys) + 7 L-Methionyl-tRNA (Met) + 13 L-Phenylalanyl-tRNA(Phe) + 16 L-Prolyl-tRNA(Pro) + 25 L-Seryl-tRNA(Ser) + 18 L-Threonyl-tRNA(Thr) + 2 L-Tryptophanyl-tRNA(Trp) + 24 L-Valyl-tRNA(Val) + 23 L-Aspartyl-tRNA(Asp) + 26 L-Glutamyl-tRNA(Glu) → 1346 H+ + 1346 Phosphate + 673 ADP + 673 GDP + 5 tRNA(Tyr) + 19 tRNA(Ala) + 12 tRNA(Arg) + 29 tRNA(Asn) + tRNA(Cys) + 11 tRNA(Gln) + 10 tRNA(Gly) + 6 tRNA(His) + 30 tRNA(Ile) + 36 tRNA(Leu) + 23 tRNA(Lys) + 7 tRNA(Met) + 13 tRNA(Phe) + 16 tRNA(Pro) + 25 tRNA(Ser) + 18 tRNA(Thr) + 2 tRNA(Trp) + 24 tRNA(Val) + 23 tRNA(Asp) + 26 tRNA (Glu) + PAS_chr1-3_0195_peptide | cytoplasm | - | - | -
r_PAS_chr1-3_0206_peptide_translation | 2286 H2O + 1143 ATP + 1143 GTP + 26 L-Tyrosyl-tRNA(Tyr) + 43 L-Alanyl-tRNA(Ala) + 17 L-Arginyl-tRNA(Arg) + 13 L-Asparaginyl-tRNA(Asn) + 14 L-Cysteinyl-tRNA(Cys) + 13 L-Glutaminyl-tRNA(Gln) + 47 Glycyl-tRNA(Gly) + 7 L-Histidyl-tRNA(His) + 51 L-Isoleucyl-tRNA(Ile) + 64 L-Leucyl-tRNA(Leu) + 16 L-Lysine-tRNA (Lys) + 19 L-Methionyl-tRNA (Met) + 30 L-Phenylalanyl-tRNA(Phe) + 23 L-Prolyl-tRNA(Pro) + 68 L-Seryl-tRNA(Ser) + 41 L-Threonyl-tRNA(Thr) + 8 L-Tryptophanyl-tRNA(Trp) + 33 L-Valyl-tRNA(Val) + 17 L-Aspartyl-tRNA(Asp) + 21 L-Glutamyl-tRNA(Glu) → 2286 H+ + 2286 Phosphate + 1143 ADP + 1143 GDP + 26 tRNA(Tyr) + 43 tRNA(Ala) + 17 tRNA(Arg) + 13 tRNA(Asn) + 14 tRNA(Cys) + 13 tRNA(Gln) + 47 tRNA(Gly) + 7 tRNA(His) + 51 tRNA(Ile) + 64 tRNA(Leu) + 16 tRNA(Lys) + 19 tRNA(Met) + 30 tRNA(Phe) + 23 tRNA(Pro) + 68 tRNA(Ser) + 41 tRNA(Thr) + 8 tRNA(Trp) + 33 tRNA(Val) + 17 tRNA(Asp) + 21 tRNA (Glu) + PAS_chr1-3_0206_peptide | cytoplasm | - | - | -
r_PAS_chr1-3_0210_peptide_translation | 566 H2O + 283 ATP + 283 GTP + 9 L-Tyrosyl-tRNA(Tyr) + 5 L-Alanyl-tRNA(Ala) + 9 L-Arginyl-tRNA(Arg) + 7 L-Asparaginyl-tRNA(Asn) + L-Cysteinyl-tRNA(Cys) + 5 L-Glutaminyl-tRNA(Gln) + 9 Glycyl-tRNA(Gly) + 3 L-Histidyl-tRNA(His) + 3 L-Isoleucyl-tRNA(Ile) + 7 L-Leucyl-tRNA(Leu) + 12 L-Lysine-tRNA (Lys) + 4 L-Methionyl-tRNA (Met) + 6 L-Phenylalanyl-tRNA(Phe) + 11 L-Prolyl-tRNA(Pro) + 8 L-Seryl-tRNA(Ser) + 10 L-Threonyl-tRNA(Thr) + 5 L-Tryptophanyl-tRNA(Trp) + 11 L-Valyl-tRNA(Val) + 8 L-Aspartyl-tRNA(Asp) + 8 L-Glutamyl-tRNA(Glu) → 566 H+ + 566 Phosphate + 283 ADP + 283 GDP + 9 tRNA(Tyr) + 5 tRNA(Ala) + 9 tRNA(Arg) + 7 tRNA(Asn) + tRNA(Cys) + 5 tRNA(Gln) + 9 tRNA(Gly) + 3 tRNA(His) + 3 tRNA(Ile) + 7 tRNA(Leu) + 12 tRNA(Lys) + 4 tRNA(Met) + 6 tRNA(Phe) + 11 tRNA(Pro) + 8 tRNA(Ser) + 10 tRNA(Thr) + 5 tRNA(Trp) + 11 tRNA(Val) + 8 tRNA(Asp) + 8 tRNA (Glu) + PAS_chr1-3_0210_peptide | cytoplasm | - | - | -
r_PAS_chr1-3_0211_peptide_translation | 1506 H2O + 753 ATP + 753 GTP + 8 L-Tyrosyl-tRNA(Tyr) + 28 L-Alanyl-tRNA(Ala) + 16 L-Arginyl-tRNA(Arg) + 16 L-Asparaginyl-tRNA(Asn) + 5 L-Cysteinyl-tRNA(Cys) + 9 L-Glutaminyl-tRNA(Gln) + 31 Glycyl-tRNA(Gly) + 6 L-Histidyl-tRNA(His) + 27 L-Isoleucyl-tRNA(Ile) + 31 L-Leucyl-tRNA(Leu) + 26 L-Lysine-tRNA (Lys) + 18 L-Methionyl-tRNA (Met) + 14 L-Phenylalanyl-tRNA(Phe) + 13 L-Prolyl-tRNA(Pro) + 28 L-Seryl-tRNA(Ser) + 13 L-Threonyl-tRNA(Thr) + 6 L-Tryptophanyl-tRNA(Trp) + 25 L-Valyl-tRNA(Val) + 30 L-Aspartyl-tRNA(Asp) + 26 L-Glutamyl-tRNA(Glu) → 1506 H+ + 1506 Phosphate + 753 ADP + 753 GDP + 8 tRNA(Tyr) + 28 tRNA(Ala) + 16 tRNA(Arg) + 16 tRNA(Asn) + 5 tRNA(Cys) + 9 tRNA(Gln) + 31 tRNA(Gly) + 6 tRNA(His) + 27 tRNA(Ile) + 31 tRNA(Leu) + 26 tRNA(Lys) + 18 tRNA(Met) + 14 tRNA(Phe) + 13 tRNA(Pro) + 28 tRNA(Ser) + 13 tRNA(Thr) + 6 tRNA(Trp) + 25 tRNA(Val) + 30 tRNA(Asp) + 26 tRNA (Glu) + PAS_chr1-3_0211_peptide | cytoplasm | - | - | -
r_PAS_chr1-3_0212_peptide_translation | 1962 H2O + 981 ATP + 981 GTP + 19 L-Tyrosyl-tRNA(Tyr) + 28 L-Alanyl-tRNA(Ala) + 21 L-Arginyl-tRNA(Arg) + 18 L-Asparaginyl-tRNA(Asn) + 6 L-Cysteinyl-tRNA(Cys) + 21 L-Glutaminyl-tRNA(Gln) + 22 Glycyl-tRNA(Gly) + 17 L-Histidyl-tRNA(His) + 31 L-Isoleucyl-tRNA(Ile) + 47 L-Leucyl-tRNA(Leu) + 28 L-Lysine-tRNA (Lys) + 14 L-Methionyl-tRNA (Met) + 23 L-Phenylalanyl-tRNA(Phe) + 27 L-Prolyl-tRNA(Pro) + 29 L-Seryl-tRNA(Ser) + 36 L-Threonyl-tRNA(Thr) + 9 L-Tryptophanyl-tRNA(Trp) + 41 L-Valyl-tRNA(Val) + 28 L-Aspartyl-tRNA(Asp) + 25 L-Glutamyl-tRNA(Glu) → 1962 H+ + 1962 Phosphate + 981 ADP + 981 GDP + 19 tRNA(Tyr) + 28 tRNA(Ala) + 21 tRNA(Arg) + 18 tRNA(Asn) + 6 tRNA(Cys) + 21 tRNA(Gln) + 22 tRNA(Gly) + 17 tRNA(His) + 31 tRNA(Ile) + 47 tRNA(Leu) + 28 tRNA(Lys) + 14 tRNA(Met) + 23 tRNA(Phe) + 27 tRNA(Pro) + 29 tRNA(Ser) + 36 tRNA(Thr) + 9 tRNA(Trp) + 41 tRNA(Val) + 28 tRNA(Asp) + 25 tRNA (Glu) + PAS_chr1-3_0212_peptide | cytoplasm | - | - | -
r_PAS_chr1-3_0218_peptide_translation | 1466 H2O + 733 ATP + 733 GTP + 17 L-Tyrosyl-tRNA(Tyr) + 19 L-Alanyl-tRNA(Ala) + 17 L-Arginyl-tRNA(Arg) + 17 L-Asparaginyl-tRNA(Asn) + 4 L-Cysteinyl-tRNA(Cys) + 9 L-Glutaminyl-tRNA(Gln) + 15 Glycyl-tRNA(Gly) + 9 L-Histidyl-tRNA(His) + 39 L-Isoleucyl-tRNA(Ile) + 34 L-Leucyl-tRNA(Leu) + 26 L-Lysine-tRNA (Lys) + 10 L-Methionyl-tRNA (Met) + 19 L-Phenylalanyl-tRNA(Phe) + 18 L-Prolyl-tRNA(Pro) + 29 L-Seryl-tRNA(Ser) + 15 L-Threonyl-tRNA(Thr) + 8 L-Tryptophanyl-tRNA(Trp) + 18 L-Valyl-tRNA(Val) + 28 L-Aspartyl-tRNA(Asp) + 15 L-Glutamyl-tRNA(Glu) → 1466 H+ + 1466 Phosphate + 733 ADP + 733 GDP + 17 tRNA(Tyr) + 19 tRNA(Ala) + 17 tRNA(Arg) + 17 tRNA(Asn) + 4 tRNA(Cys) + 9 tRNA(Gln) + 15 tRNA(Gly) + 9 tRNA(His) + 39 tRNA(Ile) + 34 tRNA(Leu) + 26 tRNA(Lys) + 10 tRNA(Met) + 19 tRNA(Phe) + 18 tRNA(Pro) + 29 tRNA(Ser) + 15 tRNA(Thr) + 8 tRNA(Trp) + 18 tRNA(Val) + 28 tRNA(Asp) + 15 tRNA (Glu) + PAS_chr1-3_0218_peptide | cytoplasm | - | - | -
r_PAS_chr1-3_0220_peptide_translation | 1562 H2O + 781 ATP + 781 GTP + 22 L-Tyrosyl-tRNA(Tyr) + 22 L-Alanyl-tRNA(Ala) + 14 L-Arginyl-tRNA(Arg) + 25 L-Asparaginyl-tRNA(Asn) + 8 L-Cysteinyl-tRNA(Cys) + 11 L-Glutaminyl-tRNA(Gln) + 19 Glycyl-tRNA(Gly) + 9 L-Histidyl-tRNA(His) + 26 L-Isoleucyl-tRNA(Ile) + 40 L-Leucyl-tRNA(Leu) + 32 L-Lysine-tRNA (Lys) + 10 L-Methionyl-tRNA (Met) + 11 L-Phenylalanyl-tRNA(Phe) + 20 L-Prolyl-tRNA(Pro) + 29 L-Seryl-tRNA(Ser) + 21 L-Threonyl-tRNA(Thr) + L-Tryptophanyl-tRNA(Trp) + 26 L-Valyl-tRNA(Val) + 21 L-Aspartyl-tRNA(Asp) + 23 L-Glutamyl-tRNA(Glu) → 1562 H+ + 1562 Phosphate + 781 ADP + 781 GDP + 22 tRNA(Tyr) + 22 tRNA(Ala) + 14 tRNA(Arg) + 25 tRNA(Asn) + 8 tRNA(Cys) + 11 tRNA(Gln) + 19 tRNA(Gly) + 9 tRNA(His) + 26 tRNA(Ile) + 40 tRNA(Leu) + 32 tRNA(Lys) + 10 tRNA(Met) + 11 tRNA(Phe) + 20 tRNA(Pro) + 29 tRNA(Ser) + 21 tRNA(Thr) + tRNA(Trp) + 26 tRNA(Val) + 21 tRNA(Asp) + 23 tRNA (Glu) + PAS_chr1-3_0220_peptide | cytoplasm | - | - | -
r_PAS_chr1-3_0225_peptide_translation | 6930 H2O + 3465 ATP + 3465 GTP + 87 L-Tyrosyl-tRNA(Tyr) + 81 L-Alanyl-tRNA(Ala) + 85 L-Arginyl-tRNA(Arg) + 80 L-Asparaginyl-tRNA(Asn) + 29 L-Cysteinyl-tRNA(Cys) + 65 L-Glutaminyl-tRNA(Gln) + 85 Glycyl-tRNA(Gly) + 39 L-Histidyl-tRNA(His) + 150 L-Isoleucyl-tRNA(Ile) + 203 L-Leucyl-tRNA(Leu) + 77 L-Lysine-tRNA (Lys) + 32 L-Methionyl-tRNA (Met) + 126 L-Phenylalanyl-tRNA(Phe) + 70 L-Prolyl-tRNA(Pro) + 134 L-Seryl-tRNA(Ser) + 94 L-Threonyl-tRNA(Thr) + 36 L-Tryptophanyl-tRNA(Trp) + 104 L-Valyl-tRNA(Val) + 68 L-Aspartyl-tRNA(Asp) + 87 L-Glutamyl-tRNA(Glu) → 6930 H+ + 6930 Phosphate + 3465 ADP + 3465 GDP + 87 tRNA(Tyr) + 81 tRNA(Ala) + 85 tRNA(Arg) + 80 tRNA(Asn) + 29 tRNA(Cys) + 65 tRNA(Gln) + 85 tRNA(Gly) + 39 tRNA(His) + 150 tRNA(Ile) + 203 tRNA(Leu) + 77 tRNA(Lys) + 32 tRNA(Met) + 126 tRNA(Phe) + 70 tRNA(Pro) + 134 tRNA(Ser) + 94 tRNA(Thr) + 36 tRNA(Trp) + 104 tRNA(Val) + 68 tRNA(Asp) + 87 tRNA (Glu) + PAS_chr1-3_0225_peptide | cytoplasm | - | - | -
r_PAS_chr1-3_0226_peptide_translation | 2158 H2O + 1079 ATP + 1079 GTP + 27 L-Tyrosyl-tRNA(Tyr) + 47 L-Alanyl-tRNA(Ala) + 7 L-Arginyl-tRNA(Arg) + 26 L-Asparaginyl-tRNA(Asn) + 16 L-Cysteinyl-tRNA(Cys) + 13 L-Glutaminyl-tRNA(Gln) + 43 Glycyl-tRNA(Gly) + L-Histidyl-tRNA(His) + 25 L-Isoleucyl-tRNA(Ile) + 34 L-Leucyl-tRNA(Leu) + 21 L-Lysine-tRNA (Lys) + 14 L-Methionyl-tRNA (Met) + 23 L-Phenylalanyl-tRNA(Phe) + 14 L-Prolyl-tRNA(Pro) + 77 L-Seryl-tRNA(Ser) + 38 L-Threonyl-tRNA(Thr) + 5 L-Tryptophanyl-tRNA(Trp) + 35 L-Valyl-tRNA(Val) + 45 L-Aspartyl-tRNA(Asp) + 28 L-Glutamyl-tRNA(Glu) → 2158 H+ + 2158 Phosphate + 1079 ADP + 1079 GDP + 27 tRNA(Tyr) + 47 tRNA(Ala) + 7 tRNA(Arg) + 26 tRNA(Asn) + 16 tRNA(Cys) + 13 tRNA(Gln) + 43 tRNA(Gly) + tRNA(His) + 25 tRNA(Ile) + 34 tRNA(Leu) + 21 tRNA(Lys) + 14 tRNA(Met) + 23 tRNA(Phe) + 14 tRNA(Pro) + 77 tRNA(Ser) + 38 tRNA(Thr) + 5 tRNA(Trp) + 35 tRNA(Val) + 45 tRNA(Asp) + 28 tRNA (Glu) + PAS_chr1-3_0226_peptide | cytoplasm | - | - | -
r_PAS_chr1-3_0235_peptide_translation | 1526 H2O + 763 ATP + 763 GTP + 22 L-Tyrosyl-tRNA(Tyr) + 13 L-Alanyl-tRNA(Ala) + 21 L-Arginyl-tRNA(Arg) + 24 L-Asparaginyl-tRNA(Asn) + 5 L-Cysteinyl-tRNA(Cys) + 11 L-Glutaminyl-tRNA(Gln) + 15 Glycyl-tRNA(Gly) + 9 L-Histidyl-tRNA(His) + 25 L-Isoleucyl-tRNA(Ile) + 41 L-Leucyl-tRNA(Leu) + 19 L-Lysine-tRNA (Lys) + 6 L-Methionyl-tRNA (Met) + 20 L-Phenylalanyl-tRNA(Phe) + 15 L-Prolyl-tRNA(Pro) + 33 L-Seryl-tRNA(Ser) + 28 L-Threonyl-tRNA(Thr) + L-Tryptophanyl-tRNA(Trp) + 28 L-Valyl-tRNA(Val) + 22 L-Aspartyl-tRNA(Asp) + 23 L-Glutamyl-tRNA(Glu) → 1526 H+ + 1526 Phosphate + 763 ADP + 763 GDP + 22 tRNA(Tyr) + 13 tRNA(Ala) + 21 tRNA(Arg) + 24 tRNA(Asn) + 5 tRNA(Cys) + 11 tRNA(Gln) + 15 tRNA(Gly) + 9 tRNA(His) + 25 tRNA(Ile) + 41 tRNA(Leu) + 19 tRNA(Lys) + 6 tRNA(Met) + 20 tRNA(Phe) + 15 tRNA(Pro) + 33 tRNA(Ser) + 28 tRNA(Thr) + tRNA(Trp) + 28 tRNA(Val) + 22 tRNA(Asp) + 23 tRNA (Glu) + PAS_chr1-3_0235_peptide | cytoplasm | - | - | -
r_PAS_chr1-3_0238_peptide_translation | 1970 H2O + 985 ATP + 985 GTP + 30 L-Tyrosyl-tRNA(Tyr) + 14 L-Alanyl-tRNA(Ala) + 19 L-Arginyl-tRNA(Arg) + 36 L-Asparaginyl-tRNA(Asn) + 5 L-Cysteinyl-tRNA(Cys) + 19 L-Glutaminyl-tRNA(Gln) + 19 Glycyl-tRNA(Gly) + 12 L-Histidyl-tRNA(His) + 24 L-Isoleucyl-tRNA(Ile) + 62 L-Leucyl-tRNA(Leu) + 40 L-Lysine-tRNA (Lys) + 9 L-Methionyl-tRNA (Met) + 22 L-Phenylalanyl-tRNA(Phe) + 23 L-Prolyl-tRNA(Pro) + 41 L-Seryl-tRNA(Ser) + 37 L-Threonyl-tRNA(Thr) + 7 L-Tryptophanyl-tRNA(Trp) + 25 L-Valyl-tRNA(Val) + 30 L-Aspartyl-tRNA(Asp) + 18 L-Glutamyl-tRNA(Glu) → 1970 H+ + 1970 Phosphate + 985 ADP + 985 GDP + 30 tRNA(Tyr) + 14 tRNA(Ala) + 19 tRNA(Arg) + 36 tRNA(Asn) + 5 tRNA(Cys) + 19 tRNA(Gln) + 19 tRNA(Gly) + 12 tRNA(His) + 24 tRNA(Ile) + 62 tRNA(Leu) + 40 tRNA(Lys) + 9 tRNA(Met) + 22 tRNA(Phe) + 23 tRNA(Pro) + 41 tRNA(Ser) + 37 tRNA(Thr) + 7 tRNA(Trp) + 25 tRNA(Val) + 30 tRNA(Asp) + 18 tRNA (Glu) + PAS_chr1-3_0238_peptide | cytoplasm | - | - | -
r_PAS_chr1-3_0239_peptide_translation | 2194 H2O + 1097 ATP + 1097 GTP + 27 L-Tyrosyl-tRNA(Tyr) + 22 L-Alanyl-tRNA(Ala) + 30 L-Arginyl-tRNA(Arg) + 22 L-Asparaginyl-tRNA(Asn) + 11 L-Cysteinyl-tRNA(Cys) + 14 L-Glutaminyl-tRNA(Gln) + 39 Glycyl-tRNA(Gly) + 20 L-Histidyl-tRNA(His) + 39 L-Isoleucyl-tRNA(Ile) + 44 L-Leucyl-tRNA(Leu) + 44 L-Lysine-tRNA (Lys) + 15 L-Methionyl-tRNA (Met) + 17 L-Phenylalanyl-tRNA(Phe) + 24 L-Prolyl-tRNA(Pro) + 32 L-Seryl-tRNA(Ser) + 32 L-Threonyl-tRNA(Thr) + 6 L-Tryptophanyl-tRNA(Trp) + 35 L-Valyl-tRNA(Val) + 29 L-Aspartyl-tRNA(Asp) + 46 L-Glutamyl-tRNA(Glu) → 2194 H+ + 2194 Phosphate + 1097 ADP + 1097 GDP + 27 tRNA(Tyr) + 22 tRNA(Ala) + 30 tRNA(Arg) + 22 tRNA(Asn) + 11 tRNA(Cys) + 14 tRNA(Gln) + 39 tRNA(Gly) + 20 tRNA(His) + 39 tRNA(Ile) + 44 tRNA(Leu) + 44 tRNA(Lys) + 15 tRNA(Met) + 17 tRNA(Phe) + 24 tRNA(Pro) + 32 tRNA(Ser) + 32 tRNA(Thr) + 6 tRNA(Trp) + 35 tRNA(Val) + 29 tRNA(Asp) + 46 tRNA (Glu) + PAS_chr1-3_0239_peptide | cytoplasm | - | - | -
r_PAS_chr1-3_0240_peptide_translation | 1062 H2O + 531 ATP + 531 GTP + 19 L-Tyrosyl-tRNA(Tyr) + 7 L-Alanyl-tRNA(Ala) + 11 L-Arginyl-tRNA(Arg) + 17 L-Asparaginyl-tRNA(Asn) + 5 L-Cysteinyl-tRNA(Cys) + 14 L-Glutaminyl-tRNA(Gln) + 9 Glycyl-tRNA(Gly) + 7 L-Histidyl-tRNA(His) + 19 L-Isoleucyl-tRNA(Ile) + 34 L-Leucyl-tRNA(Leu) + 19 L-Lysine-tRNA (Lys) + 7 L-Methionyl-tRNA (Met) + 8 L-Phenylalanyl-tRNA(Phe) + 10 L-Prolyl-tRNA(Pro) + 20 L-Seryl-tRNA(Ser) + 11 L-Threonyl-tRNA(Thr) + 3 L-Tryptophanyl-tRNA(Trp) + 9 L-Valyl-tRNA(Val) + 21 L-Aspartyl-tRNA(Asp) + 15 L-Glutamyl-tRNA(Glu) → 1062 H+ + 1062 Phosphate + 531 ADP + 531 GDP + 19 tRNA(Tyr) + 7 tRNA(Ala) + 11 tRNA(Arg) + 17 tRNA(Asn) + 5 tRNA(Cys) + 14 tRNA(Gln) + 9 tRNA(Gly) + 7 tRNA(His) + 19 tRNA(Ile) + 34 tRNA(Leu) + 19 tRNA(Lys) + 7 tRNA(Met) + 8 tRNA(Phe) + 10 tRNA(Pro) + 20 tRNA(Ser) + 11 tRNA(Thr) + 3 tRNA(Trp) + 9 tRNA(Val) + 21 tRNA(Asp) + 15 tRNA (Glu) + PAS_chr1-3_0240_peptide | cytoplasm | - | - | -
r_PAS_chr1-3_0244_peptide_translation | 1950 H2O + 975 ATP + 975 GTP + 18 L-Tyrosyl-tRNA(Tyr) + 31 L-Alanyl-tRNA(Ala) + 30 L-Arginyl-tRNA(Arg) + 16 L-Asparaginyl-tRNA(Asn) + 5 L-Cysteinyl-tRNA(Cys) + 13 L-Glutaminyl-tRNA(Gln) + 38 Glycyl-tRNA(Gly) + 4 L-Histidyl-tRNA(His) + 31 L-Isoleucyl-tRNA(Ile) + 43 L-Leucyl-tRNA(Leu) + 40 L-Lysine-tRNA (Lys) + 14 L-Methionyl-tRNA (Met) + 20 L-Phenylalanyl-tRNA(Phe) + 12 L-Prolyl-tRNA(Pro) + 33 L-Seryl-tRNA(Ser) + 21 L-Threonyl-tRNA(Thr) + 3 L-Tryptophanyl-tRNA(Trp) + 43 L-Valyl-tRNA(Val) + 38 L-Aspartyl-tRNA(Asp) + 34 L-Glutamyl-tRNA(Glu) → 1950 H+ + 1950 Phosphate + 975 ADP + 975 GDP + 18 tRNA(Tyr) + 31 tRNA(Ala) + 30 tRNA(Arg) + 16 tRNA(Asn) + 5 tRNA(Cys) + 13 tRNA(Gln) + 38 tRNA(Gly) + 4 tRNA(His) + 31 tRNA(Ile) + 43 tRNA(Leu) + 40 tRNA(Lys) + 14 tRNA(Met) + 20 tRNA(Phe) + 12 tRNA(Pro) + 33 tRNA(Ser) + 21 tRNA(Thr) + 3 tRNA(Trp) + 43 tRNA(Val) + 38 tRNA(Asp) + 34 tRNA (Glu) + PAS_chr1-3_0244_peptide | cytoplasm | - | - | -
r_PAS_chr1-3_0248_peptide_translation | 1006 H2O + 503 ATP + 503 GTP + 6 L-Tyrosyl-tRNA(Tyr) + 15 L-Alanyl-tRNA(Ala) + 7 L-Arginyl-tRNA(Arg) + 5 L-Asparaginyl-tRNA(Asn) + 2 L-Cysteinyl-tRNA(Cys) + 11 L-Glutaminyl-tRNA(Gln) + 19 Glycyl-tRNA(Gly) + 2 L-Histidyl-tRNA(His) + 24 L-Isoleucyl-tRNA(Ile) + 30 L-Leucyl-tRNA(Leu) + 18 L-Lysine-tRNA (Lys) + 2 L-Methionyl-tRNA (Met) + 14 L-Phenylalanyl-tRNA(Phe) + 10 L-Prolyl-tRNA(Pro) + 28 L-Seryl-tRNA(Ser) + 14 L-Threonyl-tRNA(Thr) + 2 L-Tryptophanyl-tRNA(Trp) + 20 L-Valyl-tRNA(Val) + 8 L-Aspartyl-tRNA(Asp) + 14 L-Glutamyl-tRNA(Glu) → 1006 H+ + 1006 Phosphate + 503 ADP + 503 GDP + 6 tRNA(Tyr) + 15 tRNA(Ala) + 7 tRNA(Arg) + 5 tRNA(Asn) + 2 tRNA(Cys) + 11 tRNA(Gln) + 19 tRNA(Gly) + 2 tRNA(His) + 24 tRNA(Ile) + 30 tRNA(Leu) + 18 tRNA(Lys) + 2 tRNA(Met) + 14 tRNA(Phe) + 10 tRNA(Pro) + 28 tRNA(Ser) + 14 tRNA(Thr) + 2 tRNA(Trp) + 20 tRNA(Val) + 8 tRNA(Asp) + 14 tRNA (Glu) + PAS_chr1-3_0248_peptide | cytoplasm | - | - | -
r_PAS_chr1-3_0250_peptide_translation | 1426 H2O + 713 ATP + 713 GTP + 17 L-Tyrosyl-tRNA(Tyr) + 30 L-Alanyl-tRNA(Ala) + 28 L-Arginyl-tRNA(Arg) + 10 L-Asparaginyl-tRNA(Asn) + L-Cysteinyl-tRNA(Cys) + 15 L-Glutaminyl-tRNA(Gln) + 30 Glycyl-tRNA(Gly) + 7 L-Histidyl-tRNA(His) + 22 L-Isoleucyl-tRNA(Ile) + 35 L-Leucyl-tRNA(Leu) + 17 L-Lysine-tRNA (Lys) + 7 L-Methionyl-tRNA (Met) + 26 L-Phenylalanyl-tRNA(Phe) + 15 L-Prolyl-tRNA(Pro) + 22 L-Seryl-tRNA(Ser) + 17 L-Threonyl-tRNA(Thr) + L-Tryptophanyl-tRNA(Trp) + 29 L-Valyl-tRNA(Val) + 11 L-Aspartyl-tRNA(Asp) + 16 L-Glutamyl-tRNA(Glu) → 1426 H+ + 1426 Phosphate + 713 ADP + 713 GDP + 17 tRNA(Tyr) + 30 tRNA(Ala) + 28 tRNA(Arg) + 10 tRNA(Asn) + tRNA(Cys) + 15 tRNA(Gln) + 30 tRNA(Gly) + 7 tRNA(His) + 22 tRNA(Ile) + 35 tRNA(Leu) + 17 tRNA(Lys) + 7 tRNA(Met) + 26 tRNA(Phe) + 15 tRNA(Pro) + 22 tRNA(Ser) + 17 tRNA(Thr) + tRNA(Trp) + 29 tRNA(Val) + 11 tRNA(Asp) + 16 tRNA (Glu) + PAS_chr1-3_0250_peptide | cytoplasm | - | - | -
r_PAS_chr1-3_0251_peptide_translation | 1622 H2O + 811 ATP + 811 GTP + 20 L-Tyrosyl-tRNA(Tyr) + 24 L-Alanyl-tRNA(Ala) + 22 L-Arginyl-tRNA(Arg) + 15 L-Asparaginyl-tRNA(Asn) + 2 L-Cysteinyl-tRNA(Cys) + 14 L-Glutaminyl-tRNA(Gln) + 28 Glycyl-tRNA(Gly) + 14 L-Histidyl-tRNA(His) + 23 L-Isoleucyl-tRNA(Ile) + 42 L-Leucyl-tRNA(Leu) + 18 L-Lysine-tRNA (Lys) + 9 L-Methionyl-tRNA (Met) + 19 L-Phenylalanyl-tRNA(Phe) + 28 L-Prolyl-tRNA(Pro) + 29 L-Seryl-tRNA(Ser) + 18 L-Threonyl-tRNA(Thr) + 11 L-Tryptophanyl-tRNA(Trp) + 19 L-Valyl-tRNA(Val) + 27 L-Aspartyl-tRNA(Asp) + 23 L-Glutamyl-tRNA(Glu) → 1622 H+ + 1622 Phosphate + 811 ADP + 811 GDP + 20 tRNA(Tyr) + 24 tRNA(Ala) + 22 tRNA(Arg) + 15 tRNA(Asn) + 2 tRNA(Cys) + 14 tRNA(Gln) + 28 tRNA(Gly) + 14 tRNA(His) + 23 tRNA(Ile) + 42 tRNA(Leu) + 18 tRNA(Lys) + 9 tRNA(Met) + 19 tRNA(Phe) + 28 tRNA(Pro) + 29 tRNA(Ser) + 18 tRNA(Thr) + 11 tRNA(Trp) + 19 tRNA(Val) + 27 tRNA(Asp) + 23 tRNA (Glu) + PAS_chr1-3_0251_peptide | cytoplasm | - | - | -
r_PAS_chr1-3_0269_peptide_translation | 1898 H2O + 949 ATP + 949 GTP + 21 L-Tyrosyl-tRNA(Tyr) + 31 L-Alanyl-tRNA(Ala) + 25 L-Arginyl-tRNA(Arg) + 29 L-Asparaginyl-tRNA(Asn) + 4 L-Cysteinyl-tRNA(Cys) + 19 L-Glutaminyl-tRNA(Gln) + 31 Glycyl-tRNA(Gly) + 11 L-Histidyl-tRNA(His) + 31 L-Isoleucyl-tRNA(Ile) + 47 L-Leucyl-tRNA(Leu) + 36 L-Lysine-tRNA (Lys) + 17 L-Methionyl-tRNA (Met) + 10 L-Phenylalanyl-tRNA(Phe) + 19 L-Prolyl-tRNA(Pro) + 24 L-Seryl-tRNA(Ser) + 26 L-Threonyl-tRNA(Thr) + 2 L-Tryptophanyl-tRNA(Trp) + 39 L-Valyl-tRNA(Val) + 26 L-Aspartyl-tRNA(Asp) + 26 L-Glutamyl-tRNA(Glu) → 1898 H+ + 1898 Phosphate + 949 ADP + 949 GDP + 21 tRNA(Tyr) + 31 tRNA(Ala) + 25 tRNA(Arg) + 29 tRNA(Asn) + 4 tRNA(Cys) + 19 tRNA(Gln) + 31 tRNA(Gly) + 11 tRNA(His) + 31 tRNA(Ile) + 47 tRNA(Leu) + 36 tRNA(Lys) + 17 tRNA(Met) + 10 tRNA(Phe) + 19 tRNA(Pro) + 24 tRNA(Ser) + 26 tRNA(Thr) + 2 tRNA(Trp) + 39 tRNA(Val) + 26 tRNA(Asp) + 26 tRNA (Glu) + PAS_chr1-3_0269_peptide | cytoplasm | - | - | -
r_PAS_chr1-3_0271_peptide_translation | 1758 H2O + 879 ATP + 879 GTP + 16 L-Tyrosyl-tRNA(Tyr) + 21 L-Alanyl-tRNA(Ala) + 27 L-Arginyl-tRNA(Arg) + 22 L-Asparaginyl-tRNA(Asn) + 8 L-Cysteinyl-tRNA(Cys) + 21 L-Glutaminyl-tRNA(Gln) + 26 Glycyl-tRNA(Gly) + 13 L-Histidyl-tRNA(His) + 30 L-Isoleucyl-tRNA(Ile) + 45 L-Leucyl-tRNA(Leu) + 32 L-Lysine-tRNA (Lys) + 14 L-Methionyl-tRNA (Met) + 18 L-Phenylalanyl-tRNA(Phe) + 25 L-Prolyl-tRNA(Pro) + 26 L-Seryl-tRNA(Ser) + 15 L-Threonyl-tRNA(Thr) + 4 L-Tryptophanyl-tRNA(Trp) + 24 L-Valyl-tRNA(Val) + 25 L-Aspartyl-tRNA(Asp) + 27 L-Glutamyl-tRNA(Glu) → 1758 H+ + 1758 Phosphate + 879 ADP + 879 GDP + 16 tRNA(Tyr) + 21 tRNA(Ala) + 27 tRNA(Arg) + 22 tRNA(Asn) + 8 tRNA(Cys) + 21 tRNA(Gln) + 26 tRNA(Gly) + 13 tRNA(His) + 30 tRNA(Ile) + 45 tRNA(Leu) + 32 tRNA(Lys) + 14 tRNA(Met) + 18 tRNA(Phe) + 25 tRNA(Pro) + 26 tRNA(Ser) + 15 tRNA(Thr) + 4 tRNA(Trp) + 24 tRNA(Val) + 25 tRNA(Asp) + 27 tRNA (Glu) + PAS_chr1-3_0271_peptide | cytoplasm | - | - | -
r_PAS_chr1-3_0273_peptide_translation | 1554 H2O + 777 ATP + 777 GTP + 8 L-Tyrosyl-tRNA(Tyr) + 29 L-Alanyl-tRNA(Ala) + 22 L-Arginyl-tRNA(Arg) + 15 L-Asparaginyl-tRNA(Asn) + 10 L-Cysteinyl-tRNA(Cys) + 11 L-Glutaminyl-tRNA(Gln) + 36 Glycyl-tRNA(Gly) + 10 L-Histidyl-tRNA(His) + 27 L-Isoleucyl-tRNA(Ile) + 32 L-Leucyl-tRNA(Leu) + 23 L-Lysine-tRNA (Lys) + 8 L-Methionyl-tRNA (Met) + 16 L-Phenylalanyl-tRNA(Phe) + 11 L-Prolyl-tRNA(Pro) + 32 L-Seryl-tRNA(Ser) + 20 L-Threonyl-tRNA(Thr) + 3 L-Tryptophanyl-tRNA(Trp) + 30 L-Valyl-tRNA(Val) + 23 L-Aspartyl-tRNA(Asp) + 22 L-Glutamyl-tRNA(Glu) → 1554 H+ + 1554 Phosphate + 777 ADP + 777 GDP + 8 tRNA(Tyr) + 29 tRNA(Ala) + 22 tRNA(Arg) + 15 tRNA(Asn) + 10 tRNA(Cys) + 11 tRNA(Gln) + 36 tRNA(Gly) + 10 tRNA(His) + 27 tRNA(Ile) + 32 tRNA(Leu) + 23 tRNA(Lys) + 8 tRNA(Met) + 16 tRNA(Phe) + 11 tRNA(Pro) + 32 tRNA(Ser) + 20 tRNA(Thr) + 3 tRNA(Trp) + 30 tRNA(Val) + 23 tRNA(Asp) + 22 tRNA (Glu) + PAS_chr1-3_0273_peptide | cytoplasm | - | - | -
r_PAS_chr1-4_0003_peptide_translation | 1534 H2O + 767 ATP + 767 GTP + 11 L-Tyrosyl-tRNA(Tyr) + 27 L-Alanyl-tRNA(Ala) + 13 L-Arginyl-tRNA(Arg) + 22 L-Asparaginyl-tRNA(Asn) + 5 L-Cysteinyl-tRNA(Cys) + 15 L-Glutaminyl-tRNA(Gln) + 21 Glycyl-tRNA(Gly) + 5 L-Histidyl-tRNA(His) + 20 L-Isoleucyl-tRNA(Ile) + 38 L-Leucyl-tRNA(Leu) + 21 L-Lysine-tRNA (Lys) + 11 L-Methionyl-tRNA (Met) + 13 L-Phenylalanyl-tRNA(Phe) + 17 L-Prolyl-tRNA(Pro) + 41 L-Seryl-tRNA(Ser) + 26 L-Threonyl-tRNA(Thr) + 5 L-Tryptophanyl-tRNA(Trp) + 29 L-Valyl-tRNA(Val) + 22 L-Aspartyl-tRNA(Asp) + 21 L-Glutamyl-tRNA(Glu) → 1534 H+ + 1534 Phosphate + 767 ADP + 767 GDP + 11 tRNA(Tyr) + 27 tRNA(Ala) + 13 tRNA(Arg) + 22 tRNA(Asn) + 5 tRNA(Cys) + 15 tRNA(Gln) + 21 tRNA(Gly) + 5 tRNA(His) + 20 tRNA(Ile) + 38 tRNA(Leu) + 21 tRNA(Lys) + 11 tRNA(Met) + 13 tRNA(Phe) + 17 tRNA(Pro) + 41 tRNA(Ser) + 26 tRNA(Thr) + 5 tRNA(Trp) + 29 tRNA(Val) + 22 tRNA(Asp) + 21 tRNA (Glu) + PAS_chr1-4_0003_peptide | cytoplasm | - | - | -
r_PAS_chr1-4_0009_peptide_translation | 1670 H2O + 835 ATP + 835 GTP + 9 L-Tyrosyl-tRNA(Tyr) + 30 L-Alanyl-tRNA(Ala) + 21 L-Arginyl-tRNA(Arg) + 20 L-Asparaginyl-tRNA(Asn) + 7 L-Cysteinyl-tRNA(Cys) + 16 L-Glutaminyl-tRNA(Gln) + 26 Glycyl-tRNA(Gly) + 5 L-Histidyl-tRNA(His) + 31 L-Isoleucyl-tRNA(Ile) + 45 L-Leucyl-tRNA(Leu) + 24 L-Lysine-tRNA (Lys) + 5 L-Methionyl-tRNA (Met) + 21 L-Phenylalanyl-tRNA(Phe) + 17 L-Prolyl-tRNA(Pro) + 26 L-Seryl-tRNA(Ser) + 31 L-Threonyl-tRNA(Thr) + 4 L-Tryptophanyl-tRNA(Trp) + 35 L-Valyl-tRNA(Val) + 17 L-Aspartyl-tRNA(Asp) + 27 L-Glutamyl-tRNA(Glu) → 1670 H+ + 1670 Phosphate + 835 ADP + 835 GDP + 9 tRNA(Tyr) + 30 tRNA(Ala) + 21 tRNA(Arg) + 20 tRNA(Asn) + 7 tRNA(Cys) + 16 tRNA(Gln) + 26 tRNA(Gly) + 5 tRNA(His) + 31 tRNA(Ile) + 45 tRNA(Leu) + 24 tRNA(Lys) + 5 tRNA(Met) + 21 tRNA(Phe) + 17 tRNA(Pro) + 26 tRNA(Ser) + 31 tRNA(Thr) + 4 tRNA(Trp) + 35 tRNA(Val) + 17 tRNA(Asp) + 27 tRNA (Glu) + PAS_chr1-4_0009_peptide | cytoplasm | - | - | -
r_PAS_chr1-4_0015_peptide_translation | 4158 H2O + 2079 ATP + 2079 GTP + 17 L-Tyrosyl-tRNA(Tyr) + 60 L-Alanyl-tRNA(Ala) + 54 L-Arginyl-tRNA(Arg) + 46 L-Asparaginyl-tRNA(Asn) + 13 L-Cysteinyl-tRNA(Cys) + 44 L-Glutaminyl-tRNA(Gln) + 64 Glycyl-tRNA(Gly) + 19 L-Histidyl-tRNA(His) + 72 L-Isoleucyl-tRNA(Ile) + 104 L-Leucyl-tRNA(Leu) + 67 L-Lysine-tRNA (Lys) + 25 L-Methionyl-tRNA (Met) + 42 L-Phenylalanyl-tRNA(Phe) + 39 L-Prolyl-tRNA(Pro) + 91 L-Seryl-tRNA(Ser) + 51 L-Threonyl-tRNA(Thr) + 9 L-Tryptophanyl-tRNA(Trp) + 83 L-Valyl-tRNA(Val) + 57 L-Aspartyl-tRNA(Asp) + 82 L-Glutamyl-tRNA(Glu) → 4158 H+ + 4158 Phosphate + 2079 ADP + 2079 GDP + 17 tRNA(Tyr) + 60 tRNA(Ala) + 54 tRNA(Arg) + 46 tRNA(Asn) + 13 tRNA(Cys) + 44 tRNA(Gln) + 64 tRNA(Gly) + 19 tRNA(His) + 72 tRNA(Ile) + 104 tRNA(Leu) + 67 tRNA(Lys) + 25 tRNA(Met) + 42 tRNA(Phe) + 39 tRNA(Pro) + 91 tRNA(Ser) + 51 tRNA(Thr) + 9 tRNA(Trp) + 83 tRNA(Val) + 57 tRNA(Asp) + 82 tRNA (Glu) + PAS_chr1-4_0015_peptide | cytoplasm | - | - | -
r_PAS_chr1-4_0017_peptide_translation | 2390 H2O + 1195 ATP + 1195 GTP + 30 L-Tyrosyl-tRNA(Tyr) + 24 L-Alanyl-tRNA(Ala) + 28 L-Arginyl-tRNA(Arg) + 31 L-Asparaginyl-tRNA(Asn) + 6 L-Cysteinyl-tRNA(Cys) + 21 L-Glutaminyl-tRNA(Gln) + 33 Glycyl-tRNA(Gly) + 16 L-Histidyl-tRNA(His) + 37 L-Isoleucyl-tRNA(Ile) + 50 L-Leucyl-tRNA(Leu) + 27 L-Lysine-tRNA (Lys) + 15 L-Methionyl-tRNA (Met) + 33 L-Phenylalanyl-tRNA(Phe) + 33 L-Prolyl-tRNA(Pro) + 47 L-Seryl-tRNA(Ser) + 30 L-Threonyl-tRNA(Thr) + 12 L-Tryptophanyl-tRNA(Trp) + 41 L-Valyl-tRNA(Val) + 47 L-Aspartyl-tRNA(Asp) + 36 L-Glutamyl-tRNA(Glu) → 2390 H+ + 2390 Phosphate + 1195 ADP + 1195 GDP + 30 tRNA(Tyr) + 24 tRNA(Ala) + 28 tRNA(Arg) + 31 tRNA(Asn) + 6 tRNA(Cys) + 21 tRNA(Gln) + 33 tRNA(Gly) + 16 tRNA(His) + 37 tRNA(Ile) + 50 tRNA(Leu) + 27 tRNA(Lys) + 15 tRNA(Met) + 33 tRNA(Phe) + 33 tRNA(Pro) + 47 tRNA(Ser) + 30 tRNA(Thr) + 12 tRNA(Trp) + 41 tRNA(Val) + 47 tRNA(Asp) + 36 tRNA (Glu) + PAS_chr1-4_0017_peptide | cytoplasm | - | - | -
r_PAS_chr1-4_0019_peptide_translation | 2194 H2O + 1097 ATP + 1097 GTP + 25 L-Tyrosyl-tRNA(Tyr) + 25 L-Alanyl-tRNA(Ala) + 38 L-Arginyl-tRNA(Arg) + 28 L-Asparaginyl-tRNA(Asn) + 3 L-Cysteinyl-tRNA(Cys) + 24 L-Glutaminyl-tRNA(Gln) + 32 Glycyl-tRNA(Gly) + 12 L-Histidyl-tRNA(His) + 36 L-Isoleucyl-tRNA(Ile) + 45 L-Leucyl-tRNA(Leu) + 39 L-Lysine-tRNA (Lys) + 10 L-Methionyl-tRNA (Met) + 31 L-Phenylalanyl-tRNA(Phe) + 28 L-Prolyl-tRNA(Pro) + 60 L-Seryl-tRNA(Ser) + 23 L-Threonyl-tRNA(Thr) + 6 L-Tryptophanyl-tRNA(Trp) + 35 L-Valyl-tRNA(Val) + 21 L-Aspartyl-tRNA(Asp) + 27 L-Glutamyl-tRNA(Glu) → 2194 H+ + 2194 Phosphate + 1097 ADP + 1097 GDP + 25 tRNA(Tyr) + 25 tRNA(Ala) + 38 tRNA(Arg) + 28 tRNA(Asn) + 3 tRNA(Cys) + 24 tRNA(Gln) + 32 tRNA(Gly) + 12 tRNA(His) + 36 tRNA(Ile) + 45 tRNA(Leu) + 39 tRNA(Lys) + 10 tRNA(Met) + 31 tRNA(Phe) + 28 tRNA(Pro) + 60 tRNA(Ser) + 23 tRNA(Thr) + 6 tRNA(Trp) + 35 tRNA(Val) + 21 tRNA(Asp) + 27 tRNA (Glu) + PAS_chr1-4_0019_peptide | cytoplasm | - | - | -
r_PAS_chr1-4_0039_peptide_translation | 450 H2O + 225 ATP + 225 GTP + 4 L-Tyrosyl-tRNA(Tyr) + 9 L-Alanyl-tRNA(Ala) + 10 L-Arginyl-tRNA(Arg) + 6 L-Asparaginyl-tRNA(Asn) + L-Cysteinyl-tRNA(Cys) + 2 Glycyl-tRNA(Gly) + 3 L-Histidyl-tRNA(His) + 10 L-Isoleucyl-tRNA(Ile) + 5 L-Leucyl-tRNA(Leu) + 10 L-Lysine-tRNA (Lys) + 2 L-Methionyl-tRNA (Met) + 5 L-Phenylalanyl-tRNA(Phe) + 10 L-Prolyl-tRNA(Pro) + 9 L-Seryl-tRNA(Ser) + 3 L-Threonyl-tRNA(Thr) + L-Tryptophanyl-tRNA(Trp) + 7 L-Valyl-tRNA(Val) + 6 L-Aspartyl-tRNA(Asp) + 9 L-Glutamyl-tRNA(Glu) → 450 H+ + 450 Phosphate + 225 ADP + 225 GDP + 4 tRNA(Tyr) + 9 tRNA(Ala) + 10 tRNA(Arg) + 6 tRNA(Asn) + tRNA(Cys) + 2 tRNA(Gly) + 3 tRNA(His) + 10 tRNA(Ile) + 5 tRNA(Leu) + 10 tRNA(Lys) + 2 tRNA(Met) + 5 tRNA(Phe) + 10 tRNA(Pro) + 9 tRNA(Ser) + 3 tRNA(Thr) + tRNA(Trp) + 7 tRNA(Val) + 6 tRNA(Asp) + 9 tRNA (Glu) + PAS_chr1-4_0039_peptide | cytoplasm | - | - | -
r_PAS_chr1-4_0042_peptide_translation | 1198 H2O + 599 ATP + 599 GTP + 8 L-Tyrosyl-tRNA(Tyr) + 11 L-Alanyl-tRNA(Ala) + 9 L-Arginyl-tRNA(Arg) + 19 L-Asparaginyl-tRNA(Asn) + 2 L-Cysteinyl-tRNA(Cys) + 15 L-Glutaminyl-tRNA(Gln) + 18 Glycyl-tRNA(Gly) + 7 L-Histidyl-tRNA(His) + 23 L-Isoleucyl-tRNA(Ile) + 21 L-Leucyl-tRNA(Leu) + 19 L-Lysine-tRNA (Lys) + 3 L-Methionyl-tRNA (Met) + 14 L-Phenylalanyl-tRNA(Phe) + 16 L-Prolyl-tRNA(Pro) + 18 L-Seryl-tRNA(Ser) + 18 L-Threonyl-tRNA(Thr) + 9 L-Tryptophanyl-tRNA(Trp) + 28 L-Valyl-tRNA(Val) + 20 L-Aspartyl-tRNA(Asp) + 21 L-Glutamyl-tRNA(Glu) → 1198 H+ + 1198 Phosphate + 599 ADP + 599 GDP + 8 tRNA(Tyr) + 11 tRNA(Ala) + 9 tRNA(Arg) + 19 tRNA(Asn) + 2 tRNA(Cys) + 15 tRNA(Gln) + 18 tRNA(Gly) + 7 tRNA(His) + 23 tRNA(Ile) + 21 tRNA(Leu) + 19 tRNA(Lys) + 3 tRNA(Met) + 14 tRNA(Phe) + 16 tRNA(Pro) + 18 tRNA(Ser) + 18 tRNA(Thr) + 9 tRNA(Trp) + 28 tRNA(Val) + 20 tRNA(Asp) + 21 tRNA (Glu) + PAS_chr1-4_0042_peptide | cytoplasm | - | - | -
r_PAS_chr1-4_0047_peptide_translation | 3770 H2O + 1885 ATP + 1885 GTP + 22 L-Tyrosyl-tRNA(Tyr) + 69 L-Alanyl-tRNA(Ala) + 59 L-Arginyl-tRNA(Arg) + 43 L-Asparaginyl-tRNA(Asn) + 16 L-Cysteinyl-tRNA(Cys) + 36 L-Glutaminyl-tRNA(Gln) + 72 Glycyl-tRNA(Gly) + 18 L-Histidyl-tRNA(His) + 76 L-Isoleucyl-tRNA(Ile) + 74 L-Leucyl-tRNA(Leu) + 44 L-Lysine-tRNA (Lys) + 20 L-Methionyl-tRNA (Met) + 40 L-Phenylalanyl-tRNA(Phe) + 35 L-Prolyl-tRNA(Pro) + 91 L-Seryl-tRNA(Ser) + 48 L-Threonyl-tRNA(Thr) + 10 L-Tryptophanyl-tRNA(Trp) + 61 L-Valyl-tRNA(Val) + 53 L-Aspartyl-tRNA(Asp) + 55 L-Glutamyl-tRNA(Glu) → 3770 H+ + 3770 Phosphate + 1885 ADP + 1885 GDP + 22 tRNA(Tyr) + 69 tRNA(Ala) + 59 tRNA(Arg) + 43 tRNA(Asn) + 16 tRNA(Cys) + 36 tRNA(Gln) + 72 tRNA(Gly) + 18 tRNA(His) + 76 tRNA(Ile) + 74 tRNA(Leu) + 44 tRNA(Lys) + 20 tRNA(Met) + 40 tRNA(Phe) + 35 tRNA(Pro) + 91 tRNA(Ser) + 48 tRNA(Thr) + 10 tRNA(Trp) + 61 tRNA(Val) + 53 tRNA(Asp) + 55 tRNA (Glu) + PAS_chr1-4_0047_peptide | cytoplasm | - | - | -
r_PAS_chr1-4_0049_peptide_translation | 1454 H2O + 727 ATP + 727 GTP + 8 L-Tyrosyl-tRNA(Tyr) + 30 L-Alanyl-tRNA(Ala) + 9 L-Arginyl-tRNA(Arg) + 22 L-Asparaginyl-tRNA(Asn) + 9 L-Glutaminyl-tRNA(Gln) + 27 Glycyl-tRNA(Gly) + 4 L-Histidyl-tRNA(His) + 27 L-Isoleucyl-tRNA(Ile) + 36 L-Leucyl-tRNA(Leu) + 24 L-Lysine-tRNA (Lys) + 2 L-Methionyl-tRNA (Met) + 21 L-Phenylalanyl-tRNA(Phe) + 18 L-Prolyl-tRNA(Pro) + 40 L-Seryl-tRNA(Ser) + 15 L-Threonyl-tRNA(Thr) + 2 L-Tryptophanyl-tRNA(Trp) + 28 L-Valyl-tRNA(Val) + 22 L-Aspartyl-tRNA(Asp) + 19 L-Glutamyl-tRNA(Glu) → 1454 H+ + 1454 Phosphate + 727 ADP + 727 GDP + 8 tRNA(Tyr) + 30 tRNA(Ala) + 9 tRNA(Arg) + 22 tRNA(Asn) + 9 tRNA(Gln) + 27 tRNA(Gly) + 4 tRNA(His) + 27 tRNA(Ile) + 36 tRNA(Leu) + 24 tRNA(Lys) + 2 tRNA(Met) + 21 tRNA(Phe) + 18 tRNA(Pro) + 40 tRNA(Ser) + 15 tRNA(Thr) + 2 tRNA(Trp) + 28 tRNA(Val) + 22 tRNA(Asp) + 19 tRNA (Glu) + PAS_chr1-4_0049_peptide | cytoplasm | - | - | -
r_PAS_chr1-4_0050_peptide_translation | 1686 H2O + 843 ATP + 843 GTP + 28 L-Tyrosyl-tRNA(Tyr) + 20 L-Alanyl-tRNA(Ala) + 17 L-Arginyl-tRNA(Arg) + 23 L-Asparaginyl-tRNA(Asn) + 5 L-Cysteinyl-tRNA(Cys) + 16 L-Glutaminyl-tRNA(Gln) + 19 Glycyl-tRNA(Gly) + 11 L-Histidyl-tRNA(His) + 22 L-Isoleucyl-tRNA(Ile) + 26 L-Leucyl-tRNA(Leu) + 32 L-Lysine-tRNA (Lys) + 16 L-Methionyl-tRNA (Met) + 30 L-Phenylalanyl-tRNA(Phe) + 15 L-Prolyl-tRNA(Pro) + 26 L-Seryl-tRNA(Ser) + 26 L-Threonyl-tRNA(Thr) + 13 L-Tryptophanyl-tRNA(Trp) + 21 L-Valyl-tRNA(Val) + 30 L-Aspartyl-tRNA(Asp) + 25 L-Glutamyl-tRNA(Glu) → 1686 H+ + 1686 Phosphate + 843 ADP + 843 GDP + 28 tRNA(Tyr) + 20 tRNA(Ala) + 17 tRNA(Arg) + 23 tRNA(Asn) + 5 tRNA(Cys) + 16 tRNA(Gln) + 19 tRNA(Gly) + 11 tRNA(His) + 22 tRNA(Ile) + 26 tRNA(Leu) + 32 tRNA(Lys) + 16 tRNA(Met) + 30 tRNA(Phe) + 15 tRNA(Pro) + 26 tRNA(Ser) + 26 tRNA(Thr) + 13 tRNA(Trp) + 21 tRNA(Val) + 30 tRNA(Asp) + 25 tRNA (Glu) + PAS_chr1-4_0050_peptide | cytoplasm | - | - | -
r_PAS_chr1-4_0058_peptide_translation | 2746 H2O + 1373 ATP + 1373 GTP + 35 L-Tyrosyl-tRNA(Tyr) + 34 L-Alanyl-tRNA(Ala) + 30 L-Arginyl-tRNA(Arg) + 26 L-Asparaginyl-tRNA(Asn) + 8 L-Cysteinyl-tRNA(Cys) + 18 L-Glutaminyl-tRNA(Gln) + 56 Glycyl-tRNA(Gly) + 20 L-Histidyl-tRNA(His) + 38 L-Isoleucyl-tRNA(Ile) + 62 L-Leucyl-tRNA(Leu) + 50 L-Lysine-tRNA (Lys) + 17 L-Methionyl-tRNA (Met) + 29 L-Phenylalanyl-tRNA(Phe) + 35 L-Prolyl-tRNA(Pro) + 52 L-Seryl-tRNA(Ser) + 33 L-Threonyl-tRNA(Thr) + 5 L-Tryptophanyl-tRNA(Trp) + 51 L-Valyl-tRNA(Val) + 35 L-Aspartyl-tRNA(Asp) + 52 L-Glutamyl-tRNA(Glu) → 2746 H+ + 2746 Phosphate + 1373 ADP + 1373 GDP + 35 tRNA(Tyr) + 34 tRNA(Ala) + 30 tRNA(Arg) + 26 tRNA(Asn) + 8 tRNA(Cys) + 18 tRNA(Gln) + 56 tRNA(Gly) + 20 tRNA(His) + 38 tRNA(Ile) + 62 tRNA(Leu) + 50 tRNA(Lys) + 17 tRNA(Met) + 29 tRNA(Phe) + 35 tRNA(Pro) + 52 tRNA(Ser) + 33 tRNA(Thr) + 5 tRNA(Trp) + 51 tRNA(Val) + 35 tRNA(Asp) + 52 tRNA (Glu) + PAS_chr1-4_0058_peptide | cytoplasm | - | - | -
r_PAS_chr1-4_0064_peptide_translation | 2054 H2O + 1027 ATP + 1027 GTP + 21 L-Tyrosyl-tRNA(Tyr) + 21 L-Alanyl-tRNA(Ala) + 19 L-Arginyl-tRNA(Arg) + 20 L-Asparaginyl-tRNA(Asn) + 10 L-Cysteinyl-tRNA(Cys) + 18 L-Glutaminyl-tRNA(Gln) + 30 Glycyl-tRNA(Gly) + 11 L-Histidyl-tRNA(His) + 37 L-Isoleucyl-tRNA(Ile) + 54 L-Leucyl-tRNA(Leu) + 32 L-Lysine-tRNA (Lys) + 9 L-Methionyl-tRNA (Met) + 26 L-Phenylalanyl-tRNA(Phe) + 23 L-Prolyl-tRNA(Pro) + 45 L-Seryl-tRNA(Ser) + 39 L-Threonyl-tRNA(Thr) + 6 L-Tryptophanyl-tRNA(Trp) + 40 L-Valyl-tRNA(Val) + 22 L-Aspartyl-tRNA(Asp) + 30 L-Glutamyl-tRNA(Glu) → 2054 H+ + 2054 Phosphate + 1027 ADP + 1027 GDP + 21 tRNA(Tyr) + 21 tRNA(Ala) + 19 tRNA(Arg) + 20 tRNA(Asn) + 10 tRNA(Cys) + 18 tRNA(Gln) + 30 tRNA(Gly) + 11 tRNA(His) + 37 tRNA(Ile) + 54 tRNA(Leu) + 32 tRNA(Lys) + 9 tRNA(Met) + 26 tRNA(Phe) + 23 tRNA(Pro) + 45 tRNA(Ser) + 39 tRNA(Thr) + 6 tRNA(Trp) + 40 tRNA(Val) + 22 tRNA(Asp) + 30 tRNA (Glu) + PAS_chr1-4_0064_peptide | cytoplasm | - | - | -
r_PAS_chr1-4_0071_peptide_translation | 898 H2O + 449 ATP + 449 GTP + 9 L-Tyrosyl-tRNA(Tyr) + 15 L-Alanyl-tRNA(Ala) + 7 L-Arginyl-tRNA(Arg) + 15 L-Asparaginyl-tRNA(Asn) + 10 L-Glutaminyl-tRNA(Gln) + 14 Glycyl-tRNA(Gly) + 7 L-Histidyl-tRNA(His) + 11 L-Isoleucyl-tRNA(Ile) + 21 L-Leucyl-tRNA(Leu) + 18 L-Lysine-tRNA (Lys) + 2 L-Methionyl-tRNA (Met) + 9 L-Phenylalanyl-tRNA(Phe) + 9 L-Prolyl-tRNA(Pro) + 22 L-Seryl-tRNA(Ser) + 10 L-Threonyl-tRNA(Thr) + 6 L-Tryptophanyl-tRNA(Trp) + 15 L-Valyl-tRNA(Val) + 8 L-Aspartyl-tRNA(Asp) + 16 L-Glutamyl-tRNA(Glu) → 898 H+ + 898 Phosphate + 449 ADP + 449 GDP + 9 tRNA(Tyr) + 15 tRNA(Ala) + 7 tRNA(Arg) + 15 tRNA(Asn) + 10 tRNA(Gln) + 14 tRNA(Gly) + 7 tRNA(His) + 11 tRNA(Ile) + 21 tRNA(Leu) + 18 tRNA(Lys) + 2 tRNA(Met) + 9 tRNA(Phe) + 9 tRNA(Pro) + 22 tRNA(Ser) + 10 tRNA(Thr) + 6 tRNA(Trp) + 15 tRNA(Val) + 8 tRNA(Asp) + 16 tRNA (Glu) + PAS_chr1-4_0071_peptide | cytoplasm | - | - | -
r_PAS_chr1-4_0074_peptide_translation | 3022 H2O + 1511 ATP + 1511 GTP + 25 L-Tyrosyl-tRNA(Tyr) + 43 L-Alanyl-tRNA(Ala) + 38 L-Arginyl-tRNA(Arg) + 52 L-Asparaginyl-tRNA(Asn) + 12 L-Cysteinyl-tRNA(Cys) + 28 L-Glutaminyl-tRNA(Gln) + 39 Glycyl-tRNA(Gly) + 13 L-Histidyl-tRNA(His) + 42 L-Isoleucyl-tRNA(Ile) + 77 L-Leucyl-tRNA(Leu) + 45 L-Lysine-tRNA (Lys) + 10 L-Methionyl-tRNA (Met) + 41 L-Phenylalanyl-tRNA(Phe) + 29 L-Prolyl-tRNA(Pro) + 66 L-Seryl-tRNA(Ser) + 54 L-Threonyl-tRNA(Thr) + 8 L-Tryptophanyl-tRNA(Trp) + 32 L-Valyl-tRNA(Val) + 51 L-Aspartyl-tRNA(Asp) + 50 L-Glutamyl-tRNA(Glu) → 3022 H+ + 3022 Phosphate + 1511 ADP + 1511 GDP + 25 tRNA(Tyr) + 43 tRNA(Ala) + 38 tRNA(Arg) + 52 tRNA(Asn) + 12 tRNA(Cys) + 28 tRNA(Gln) + 39 tRNA(Gly) + 13 tRNA(His) + 42 tRNA(Ile) + 77 tRNA(Leu) + 45 tRNA(Lys) + 10 tRNA(Met) + 41 tRNA(Phe) + 29 tRNA(Pro) + 66 tRNA(Ser) + 54 tRNA(Thr) + 8 tRNA(Trp) + 32 tRNA(Val) + 51 tRNA(Asp) + 50 tRNA (Glu) + PAS_chr1-4_0074_peptide | cytoplasm | - | - | -
r_PAS_chr1-4_0075_peptide_translation | 1662 H2O + 831 ATP + 831 GTP + 14 L-Tyrosyl-tRNA(Tyr) + 22 L-Alanyl-tRNA(Ala) + 15 L-Arginyl-tRNA(Arg) + 15 L-Asparaginyl-tRNA(Asn) + 5 L-Cysteinyl-tRNA(Cys) + 12 L-Glutaminyl-tRNA(Gln) + 41 Glycyl-tRNA(Gly) + 10 L-Histidyl-tRNA(His) + 23 L-Isoleucyl-tRNA(Ile) + 38 L-Leucyl-tRNA(Leu) + 27 L-Lysine-tRNA (Lys) + 10 L-Methionyl-tRNA (Met) + 23 L-Phenylalanyl-tRNA(Phe) + 27 L-Prolyl-tRNA(Pro) + 23 L-Seryl-tRNA(Ser) + 22 L-Threonyl-tRNA(Thr) + 9 L-Tryptophanyl-tRNA(Trp) + 29 L-Valyl-tRNA(Val) + 26 L-Aspartyl-tRNA(Asp) + 24 L-Glutamyl-tRNA(Glu) → 1662 H+ + 1662 Phosphate + 831 ADP + 831 GDP + 14 tRNA(Tyr) + 22 tRNA(Ala) + 15 tRNA(Arg) + 15 tRNA(Asn) + 5 tRNA(Cys) + 12 tRNA(Gln) + 41 tRNA(Gly) + 10 tRNA(His) + 23 tRNA(Ile) + 38 tRNA(Leu) + 27 tRNA(Lys) + 10 tRNA(Met) + 23 tRNA(Phe) + 27 tRNA(Pro) + 23 tRNA(Ser) + 22 tRNA(Thr) + 9 tRNA(Trp) + 29 tRNA(Val) + 26 tRNA(Asp) + 24 tRNA (Glu) + PAS_chr1-4_0075_peptide | cytoplasm | - | - | -
r_PAS_chr1-4_0080_peptide_translation | 2518 H2O + 1259 ATP + 1259 GTP + 29 L-Tyrosyl-tRNA(Tyr) + 33 L-Alanyl-tRNA(Ala) + 33 L-Arginyl-tRNA(Arg) + 32 L-Asparaginyl-tRNA(Asn) + 14 L-Cysteinyl-tRNA(Cys) + 20 L-Glutaminyl-tRNA(Gln) + 35 Glycyl-tRNA(Gly) + 19 L-Histidyl-tRNA(His) + 31 L-Isoleucyl-tRNA(Ile) + 52 L-Leucyl-tRNA(Leu) + 40 L-Lysine-tRNA (Lys) + 15 L-Methionyl-tRNA (Met) + 39 L-Phenylalanyl-tRNA(Phe) + 25 L-Prolyl-tRNA(Pro) + 36 L-Seryl-tRNA(Ser) + 37 L-Threonyl-tRNA(Thr) + 9 L-Tryptophanyl-tRNA(Trp) + 55 L-Valyl-tRNA(Val) + 37 L-Aspartyl-tRNA(Asp) + 38 L-Glutamyl-tRNA(Glu) → 2518 H+ + 2518 Phosphate + 1259 ADP + 1259 GDP + 29 tRNA(Tyr) + 33 tRNA(Ala) + 33 tRNA(Arg) + 32 tRNA(Asn) + 14 tRNA(Cys) + 20 tRNA(Gln) + 35 tRNA(Gly) + 19 tRNA(His) + 31 tRNA(Ile) + 52 tRNA(Leu) + 40 tRNA(Lys) + 15 tRNA(Met) + 39 tRNA(Phe) + 25 tRNA(Pro) + 36 tRNA(Ser) + 37 tRNA(Thr) + 9 tRNA(Trp) + 55 tRNA(Val) + 37 tRNA(Asp) + 38 tRNA (Glu) + PAS_chr1-4_0080_peptide | cytoplasm | - | - | -
r_PAS_chr1-4_0082_peptide_translation | 1998 H2O + 999 ATP + 999 GTP + 20 L-Tyrosyl-tRNA(Tyr) + 26 L-Alanyl-tRNA(Ala) + 26 L-Arginyl-tRNA(Arg) + 21 L-Asparaginyl-tRNA(Asn) + 6 L-Cysteinyl-tRNA(Cys) + 26 L-Glutaminyl-tRNA(Gln) + 39 Glycyl-tRNA(Gly) + 12 L-Histidyl-tRNA(His) + 31 L-Isoleucyl-tRNA(Ile) + 32 L-Leucyl-tRNA(Leu) + 39 L-Lysine-tRNA (Lys) + 4 L-Methionyl-tRNA (Met) + 24 L-Phenylalanyl-tRNA(Phe) + 10 L-Prolyl-tRNA(Pro) + 43 L-Seryl-tRNA(Ser) + 13 L-Threonyl-tRNA(Thr) + 16 L-Tryptophanyl-tRNA(Trp) + 36 L-Valyl-tRNA(Val) + 44 L-Aspartyl-tRNA(Asp) + 31 L-Glutamyl-tRNA(Glu) → 1998 H+ + 1998 Phosphate + 999 ADP + 999 GDP + 20 tRNA(Tyr) + 26 tRNA(Ala) + 26 tRNA(Arg) + 21 tRNA(Asn) + 6 tRNA(Cys) + 26 tRNA(Gln) + 39 tRNA(Gly) + 12 tRNA(His) + 31 tRNA(Ile) + 32 tRNA(Leu) + 39 tRNA(Lys) + 4 tRNA(Met) + 24 tRNA(Phe) + 10 tRNA(Pro) + 43 tRNA(Ser) + 13 tRNA(Thr) + 16 tRNA(Trp) + 36 tRNA(Val) + 44 tRNA(Asp) + 31 tRNA (Glu) + PAS_chr1-4_0082_peptide | cytoplasm | - | - | -
r_PAS_chr1-4_0083_peptide_translation | 1854 H2O + 927 ATP + 927 GTP + 19 L-Tyrosyl-tRNA(Tyr) + 28 L-Alanyl-tRNA(Ala) + 23 L-Arginyl-tRNA(Arg) + 23 L-Asparaginyl-tRNA(Asn) + 6 L-Cysteinyl-tRNA(Cys) + 19 L-Glutaminyl-tRNA(Gln) + 32 Glycyl-tRNA(Gly) + 11 L-Histidyl-tRNA(His) + 30 L-Isoleucyl-tRNA(Ile) + 51 L-Leucyl-tRNA(Leu) + 28 L-Lysine-tRNA (Lys) + 14 L-Methionyl-tRNA (Met) + 12 L-Phenylalanyl-tRNA(Phe) + 20 L-Prolyl-tRNA(Pro) + 35 L-Seryl-tRNA(Ser) + 19 L-Threonyl-tRNA(Thr) + 8 L-Tryptophanyl-tRNA(Trp) + 26 L-Valyl-tRNA(Val) + 29 L-Aspartyl-tRNA(Asp) + 30 L-Glutamyl-tRNA(Glu) → 1854 H+ + 1854 Phosphate + 927 ADP + 927 GDP + 19 tRNA(Tyr) + 28 tRNA(Ala) + 23 tRNA(Arg) + 23 tRNA(Asn) + 6 tRNA(Cys) + 19 tRNA(Gln) + 32 tRNA(Gly) + 11 tRNA(His) + 30 tRNA(Ile) + 51 tRNA(Leu) + 28 tRNA(Lys) + 14 tRNA(Met) + 12 tRNA(Phe) + 20 tRNA(Pro) + 35 tRNA(Ser) + 19 tRNA(Thr) + 8 tRNA(Trp) + 26 tRNA(Val) + 29 tRNA(Asp) + 30 tRNA (Glu) + PAS_chr1-4_0083_peptide | cytoplasm | - | - | -